Neisseria_gonorrhoeae_FA_1090_SEED_model (yw595/SEED): Heme and Siroheme Biosynthesis
Organism: Neisseria gonorrhoeae FA 1090
9 reactions and 8 genes.

1. 5-Aminolevulinate hydro-lyase(adding 5-aminolevulinate and (rxn00029), EC 4.2.1.24
   2 5-Aminolevulinate -> 2 H2O + H+ + Porphobilinogen  (cytosol)
   Genes: peg.730

2. Porphobilinogen ammonia-lyase (polymerizing) (rxn00060), EC 4.3.1.8
   H2O + 4 Porphobilinogen -> 4 NH3 + Hydroxymethylbilane  (cytosol)
   Genes: peg.17

3. Hydroxymethylbilane hydro-lyase(cyclizing) (rxn02264), EC 4.2.1.75
   Hydroxymethylbilane <-> H2O + UroporphyrinogenIII  (cytosol)
   Genes: peg.660

4. Uroporphyrinogen-III carboxy-lyase (rxn02288), EC 4.1.1.37
   4 H+ + UroporphyrinogenIII <-> 4 CO2 + CoproporphyrinogenIII  (cytosol)
   Genes: peg.663

5. coproporphyrinogen-III:S-adenosyl-L-methionine (rxn04704), EC 1.3.99.22
   2 S-Adenosyl-L-methionine + CoproporphyrinogenIII <-> 2 CO2 + 2 L-Methionine + ProtoporphyrinogenIX + 2 5'-Deoxyadenosine  (cytosol)
   Genes: peg.1654

6. Uroporphyrinogen I carboxy-lyase (rxn03384), EC 4.1.1.37
   4 H+ + UroporphyrinogenI <-> 4 CO2 + CoproporphyrinogenI  (cytosol)
   Genes: peg.663

7. L-glutamate-semialdehyde: NADP+ (rxn06591), EC 1.2.1.70
   NADPH + H+ + L-Glutamyl-tRNA-Glu <-> NADP + L-Glutamate1-semialdehyde + tRNA-Glu  (cytosol)
   Genes: peg.61

8. (S)-4-Amino-5-oxopentanoate 4,5-aminomutase (rxn01629), EC 5.4.3.8
   5-Aminolevulinate <-> L-Glutamate1-semialdehyde  (cytosol)
   Genes: peg.651

9. Protoporphyrin ferro-lyase (rxn00224), EC 4.99.1.1
   Protoporphyrin + Fe2+ <-> Heme + 2 H+  (cytosol)
   Genes: peg.530

Genes: peg.730, peg.660, peg.663, peg.17, peg.61, peg.530, peg.1654, peg.651